# Metabolic pathways - Leuconostoc mesenteroides subsp. mesenteroides ATCC 8293 (part 3 of 4)
KEGG pathway lme01100
Organism: Leuconostoc mesenteroides subsp. mesenteroides ATCC 8293 (Prokaryotes > Bacteria > Bacilli > Leuconostoc)
Projected from a reference pathway through KEGG orthologs, so not all of it need apply to this organism.

Further reactions:
  2-Hydroxy-5-methyl-cis,cis-muconate <=> 2-Oxo-5-methyl-cis-muconate (R05389, EC 5.3.2.6). Catalysed by 4-oxalocrotonate tautomerase: LEUM_0642.
  Phosphoenolpyruvate <=> Oxaloacetate. Orthophosphate + Oxaloacetate <=> H2O + Phosphoenolpyruvate + CO2 (R00345, EC 4.1.1.31). Catalysed by phosphoenolpyruvate carboxylase: LEUM_1694.
  2-Oxoglutarate <=> L-Glutamate. L-Glutamate + NADP+ + H2O <=> 2-Oxoglutarate + Ammonia + NADPH + H+ (R00248, EC 1.4.1.13). Catalysed by glutamate synthase (NADPH) large chain: LEUM_0818; glutamate synthase (NADPH) small chain: LEUM_0819.
  Dihydropteroate <=> Dihydrofolate. ATP + Dihydropteroate + L-Glutamate <=> ADP + Orthophosphate + Dihydrofolate (R02237, EC 6.3.2.12, 6.3.2.17). Catalysed by dihydrofolate synthase / folylpolyglutamate synthase: LEUM_0455, LEUM_0733.
  Dihydrofolate <=> Tetrahydrofolate. Tetrahydrofolate + NAD+ <=> Dihydrofolate + NADH + H+ (R00936, EC 1.5.1.3). Catalysed by dihydrofolate reductase: LEUM_0757.
  Dihydrofolate <=> Tetrahydrofolate. Tetrahydrofolate + NADP+ <=> Dihydrofolate + NADPH + H+ (R00939, EC 1.5.1.3). Catalysed by dihydrofolate reductase: LEUM_0757.
  5'-Methylthioadenosine <=> 5-Methylthio-D-ribose. 5'-Methylthioadenosine + H2O <=> Adenine + 5-Methylthio-D-ribose (R01401, EC 3.2.2.9). Catalysed by adenosylhomocysteine nucleosidase: LEUM_0706.
  5-Oxopentanoate <=> Glutarate. 5-Oxopentanoate + NAD+ + H2O <=> Glutarate + NADH + H+ (R02401, EC 1.2.1.20). Catalysed by succinate-semialdehyde dehydrogenase / glutarate-semialdehyde dehydrogenase: LEUM_0488, LEUM_1090.
  L-2-Aminoadipate <=> 2-Oxoadipate. L-2-Aminoadipate + 2-Oxoglutarate <=> 2-Oxoadipate + L-Glutamate (R01939, EC 2.6.1.39). Catalysed by 2-aminoadipate transaminase: LEUM_0372.
  Hydroxypyruvate <=> D-Glycerate. D-Glycerate + NAD+ <=> Hydroxypyruvate + NADH + H+ (R01388, EC 1.1.1.29). Catalysed by glycerate dehydrogenase: LEUM_0970.
  L-Glutamate <=> L-Glutamyl-tRNA(Glu). tRNA(Glu) + L-Glutamate + ATP <=> L-Glutamyl-tRNA(Glu) + Diphosphate + AMP (R05578, EC 6.1.1.24). Catalysed by nondiscriminating glutamyl-tRNA synthetase: LEUM_0161.
  Uroporphyrinogen III <=> Coproporphyrinogen III. Uroporphyrinogen III <=> Coproporphyrinogen III + 4 CO2 (R03197, EC 4.1.1.37). Catalysed by uroporphyrinogen decarboxylase: LEUM_0135.
  Protoporphyrin <=> Heme. Protoporphyrin + Fe2+ <=> Heme + 2 H+ (R00310, EC 4.98.1.1). Catalysed by protoporphyrin/coproporphyrin ferrochelatase: LEUM_0412.
  Glyoxylate + L-Glutamate <=> 2-Oxoglutarate + Glycine. Glycine + 2-Oxoglutarate <=> Glyoxylate + L-Glutamate (R00372, EC 2.6.1.-). Catalysed by 2-aminoadipate transaminase: LEUM_0372.
  Glyoxylate <=> Glycine. L-Alanine + Glyoxylate <=> Pyruvate + Glycine (R00369, EC 2.6.1.-). Catalysed by 2-aminoadipate transaminase: LEUM_0372.
  Glycine <=> Ammonia. Glycine + Tetrahydrofolate + NAD+ <=> 5,10-Methylenetetrahydrofolate + Ammonia + CO2 + NADH + H+ (R01221, EC 1.4.1.27). Catalysed by dihydrolipoyl dehydrogenase: LEUM_0740.
  Sulfur-carrier protein <=> Adenylyl-[sulfur-carrier protein]. Sulfur-carrier protein + ATP <=> Adenylyl-[sulfur-carrier protein] + Diphosphate (R07459, EC 2.7.7.73). Catalysed by sulfur carrier protein ThiS adenylyltransferase: LEUM_1157.
  1-Deoxy-D-xylulose 5-phosphate + Iminoglycine + Thiocarboxy-[sulfur-carrier protein] <=> 2-[(2R,5Z)-2-Carboxy-4-methylthiazol-5(2H)-ylidene]ethyl phosphate. 1-Deoxy-D-xylulose 5-phosphate + Iminoglycine + Thiocarboxy-[sulfur-carrier protein] <=> 2-[(2R,5Z)-2-Carboxy-4-methylthiazol-5(2H)-ylidene]ethyl phosphate + Sulfur-carrier protein + 2 H2O (R10247, EC 2.8.1.10). Catalysed by thiazole synthase: LEUM_1156.
  4-Amino-5-hydroxymethyl-2-methylpyrimidine diphosphate + 2-(2-Carboxy-4-methylthiazol-5-yl)ethyl phosphate <=> Thiamin monophosphate. 4-Amino-5-hydroxymethyl-2-methylpyrimidine diphosphate + 2-(2-Carboxy-4-methylthiazol-5-yl)ethyl phosphate <=> Thiamin monophosphate + Diphosphate + CO2 (R10712, EC 2.5.1.3). Catalysed by thiamine-phosphate pyrophosphorylase: LEUM_0487, LEUM_1159.
  2-Methoxy-6-all-trans-polyprenyl-1,4-benzoquinol <=> 5-Methoxy-2-methyl-3-(all-trans-polyprenyl)benzene-1,4-diol. S-Adenosyl-L-methionine + 2-Methoxy-6-all-trans-polyprenyl-1,4-benzoquinol <=> S-Adenosyl-L-homocysteine + 5-Methoxy-2-methyl-3-(all-trans-polyprenyl)benzene-1,4-diol (R09737, EC 2.1.1.201). Catalysed by demethylmenaquinone methyltransferase / 2-methoxy-6-polyprenyl-1,4-benzoquinol methylase: LEUM_2020.
  D-Xylulose <=> D-Xylulose 5-phosphate. ATP + D-Xylulose <=> ADP + D-Xylulose 5-phosphate (R01639, EC 2.7.1.17). Catalysed by xylulokinase: LEUM_0131.
  Coproporphyrin III <=> Fe-coproporphyrin III. Fe-coproporphyrin III + 2 H+ <=> Coproporphyrin III + Fe2+ (R11329, EC 4.99.1.9). Catalysed by protoporphyrin/coproporphyrin ferrochelatase: LEUM_0412.
  Nicotinate D-ribonucleotide <=> Deamino-NAD+. ATP + Nicotinate D-ribonucleotide <=> Diphosphate + Deamino-NAD+ (R03005, EC 2.7.7.1, 2.7.7.18). Catalysed by nicotinate-nucleotide adenylyltransferase: LEUM_1738; HTH-type transcriptional regulator, transcriptional repressor of NAD biosynthesis genes: LEUM_1517.
  Deamino-NAD+ <=> NAD+. ATP + Deamino-NAD+ + Ammonia <=> AMP + Diphosphate + NAD+ (R00189, EC 6.3.1.5). Catalysed by NAD+ synthase: LEUM_1541.
  L-Leucine <=> 4-Methyl-2-oxopentanoate. L-Leucine + 2-Oxoglutarate <=> 4-Methyl-2-oxopentanoate + L-Glutamate (R01090, EC 2.6.1.42). Catalysed by branched-chain amino acid aminotransferase: LEUM_1319.
  Enzyme N6-(dihydrolipoyl)lysine <=> Enzyme N6-(lipoyl)lysine. Enzyme N6-(dihydrolipoyl)lysine + NAD+ <=> Enzyme N6-(lipoyl)lysine + NADH + H+ (R07618, EC 1.8.1.4). Catalysed by dihydrolipoyl dehydrogenase: LEUM_0740.
  D-Fructose 6-phosphate <=> D-Mannose 6-phosphate. D-Mannose 6-phosphate <=> D-Fructose 6-phosphate (R00772, EC 5.3.1.8). Catalysed by mannose-6-phosphate isomerase: LEUM_1769.
  Anthraniloyl-CoA <=> 2-Methylquinolin-4-ol. Anthraniloyl-CoA + 2 Malonyl-CoA <=> 2-Methylquinolin-4-ol + 3 CO2 + 3 CoA (R12049, EC 2.3.1.-). Catalysed by acyl carrier protein: LEUM_0310, LEUM_0538.
  Indoleglycerol phosphate <=> Indole. Indoleglycerol phosphate <=> Indole + D-Glyceraldehyde 3-phosphate (R02340, EC 4.2.1.20). Catalysed by tryptophan synthase alpha chain: LEUM_1172; tryptophan synthase beta chain: LEUM_1176.
  2-Dehydropantoate <=> (R)-Pantoate. (R)-Pantoate + NADP+ <=> 2-Dehydropantoate + NADPH + H+ (R02472, EC 1.1.1.169). Catalysed by 2-dehydropantoate 2-reductase: LEUM_0258, LEUM_1477.
  5,10-Methylenetetrahydrofolate <=> 5-Methyltetrahydrofolate. 5-Methyltetrahydrofolate + NAD+ <=> 5,10-Methylenetetrahydrofolate + NADH + H+ (R07168, EC 1.5.1.54). Catalysed by methylenetetrahydrofolate reductase (NADH): LEUM_1795.
  2-Oxo-3-hydroxy-4-phosphobutanoate <=> O-Phospho-4-hydroxy-L-threonine. O-Phospho-4-hydroxy-L-threonine + 2-Oxoglutarate <=> 2-Oxo-3-hydroxy-4-phosphobutanoate + L-Glutamate (R05085, EC 2.6.1.52). Catalysed by phosphoserine aminotransferase: LEUM_1464.
  2-Dehydro-3-deoxy-D-gluconate <=> 2-Dehydro-3-deoxy-6-phospho-D-gluconate. ATP + 2-Dehydro-3-deoxy-D-gluconate <=> ADP + 2-Dehydro-3-deoxy-6-phospho-D-gluconate (R01541, EC 2.7.1.45). Catalysed by 2-dehydro-3-deoxygluconokinase: LEUM_0502.
  Thiamin monophosphate <=> Thiamine. Thiamin monophosphate + H2O <=> Thiamine + Orthophosphate (R02135, EC 3.1.3.100). Catalysed by ribosome biogenesis GTPase / thiamine phosphate phosphatase: LEUM_1510.
  Thiamine <=> Thiamin diphosphate. ATP + Thiamine <=> AMP + Thiamin diphosphate (R00619, EC 2.7.6.2). Catalysed by thiamine pyrophosphokinase: LEUM_1508.
  7,8-Diaminononanoate <=> Dethiobiotin. ATP + 7,8-Diaminononanoate + CO2 <=> ADP + Orthophosphate + Dethiobiotin (R03182, EC 6.3.3.3). Catalysed by dethiobiotin synthetase: LEUM_0304.
  L-Threonine <=> 2-Oxobutanoate. L-Threonine <=> 2-Oxobutanoate + Ammonia (R00996, EC 4.3.1.19). Catalysed by threonine dehydratase: LEUM_1956.
  Ammonia <=> L-Glutamine. ATP + L-Glutamate + Ammonia <=> ADP + Orthophosphate + L-Glutamine (R00253, EC 6.3.1.2). Catalysed by glutamine synthetase: LEUM_0717.
  L-Tyrosine <=> 3-(4-Hydroxyphenyl)pyruvate. L-Tyrosine + 2-Oxoglutarate <=> 3-(4-Hydroxyphenyl)pyruvate + L-Glutamate (R00734, EC 2.6.1.9). Catalysed by histidinol-phosphate aminotransferase: LEUM_1547.
  O-Phospho-L-homoserine <=> L-Threonine. O-Phospho-L-homoserine + H2O <=> L-Threonine + Orthophosphate (R01466, EC 4.2.3.1). Catalysed by threonine synthase: LEUM_0787.
  Reduced FMN <=> FMN. Reduced FMN + NAD+ <=> FMN + NADH + H+ (R05705, EC 1.5.1.39). Catalysed by FMN reductase [NAD(P)H]: LEUM_1770.
  L-Serine <=> Pyruvate. L-Serine <=> Pyruvate + Ammonia (R00220, EC 4.3.1.19). Catalysed by threonine dehydratase: LEUM_1956.
  8-Amino-7-(carboxyamino)nonanoate <=> Dethiobiotin. 8-Amino-7-(carboxyamino)nonanoate + ATP <=> Dethiobiotin + ADP + Orthophosphate (R12934, EC 6.3.3.3). Catalysed by dethiobiotin synthetase: LEUM_0304.
  L-Glutamate + L-Cysteine <=> gamma-L-Glutamyl-L-cysteine. ATP + L-Glutamate + L-Cysteine <=> ADP + Orthophosphate + gamma-L-Glutamyl-L-cysteine (R00894, EC 6.3.2.2). Catalysed by glutamate---cysteine ligase: LEUM_2049.
  1D-myo-Inositol 3-phosphate <=> myo-Inositol. 1D-myo-Inositol 3-phosphate + H2O <=> myo-Inositol + Orthophosphate (R01187, EC 3.1.3.25). Catalysed by myo-inositol-1(or 4)-monophosphatase: LEUM_1343.
  L-Arginine <=> Guanidinoacetate. L-Arginine + Glycine <=> L-Ornithine + Guanidinoacetate (R00565, EC 2.1.4.1). Catalysed by glycine amidinotransferase: LEUM_0821.
  Dihydrolipoylprotein <=> Lipoylprotein. Dihydrolipoylprotein + NAD+ <=> Lipoylprotein + NADH + H+ (R03815, EC 1.8.1.4). Catalysed by dihydrolipoyl dehydrogenase: LEUM_0740.
  1-Acyl-sn-glycerol 3-phosphate <=> Phosphatidate. Phosphatidate + CoA <=> 1-Acyl-sn-glycerol 3-phosphate + Acyl-CoA (R02241, EC 2.3.1.51). Catalysed by 1-acyl-sn-glycerol-3-phosphate acyltransferase: LEUM_1001, LEUM_1202.
  (S)-1-Pyrroline-5-carboxylate <=> L-Proline. L-Proline + NAD+ <=> (S)-1-Pyrroline-5-carboxylate + NADH + H+ (R01248, EC 1.5.1.2). Catalysed by pyrroline-5-carboxylate reductase: LEUM_1864.
  Phenylpyruvate <=> L-Phenylalanine. L-Phenylalanine + 2-Oxoglutarate <=> Phenylpyruvate + L-Glutamate (R00694, EC 2.6.1.9). Catalysed by histidinol-phosphate aminotransferase: LEUM_1547.
  Prephenate <=> 3-(4-Hydroxyphenyl)pyruvate. Prephenate + NAD+ <=> 3-(4-Hydroxyphenyl)pyruvate + CO2 + NADH + H+ (R01728, EC 1.3.1.12). Catalysed by prephenate dehydrogenase: LEUM_1163.
  Succinate semialdehyde <=> Succinate. Succinate semialdehyde + NAD+ + H2O <=> Succinate + NADH + H+ (R00713, EC 1.2.1.16). Catalysed by succinate-semialdehyde dehydrogenase / glutarate-semialdehyde dehydrogenase: LEUM_0488, LEUM_1090.
  Succinate semialdehyde <=> Succinate. Succinate semialdehyde + NADP+ + H2O <=> Succinate + NADPH + H+ (R00714, EC 1.2.1.16, 1.2.1.79). Catalysed by succinate-semialdehyde dehydrogenase / glutarate-semialdehyde dehydrogenase: LEUM_0488, LEUM_1090.
  Phosphatidate <=> CDP-diacylglycerol. CTP + Phosphatidate <=> Diphosphate + CDP-diacylglycerol (R01799, EC 2.7.7.41). Catalysed by phosphatidate cytidylyltransferase: LEUM_0686.
  D-Glucose 1-phosphate <=> D-Glucose 6-phosphate (R08639, EC 5.4.2.2). Catalysed by phosphoglucomutase: LEUM_0606.
  UDP-alpha-D-galactose <=> UDP-alpha-D-galactofuranose (R00505, EC 5.4.99.9). Catalysed by UDP-galactopyranose mutase: LEUM_1402.
  D-Ribose 5-phosphate <=> 5-Phospho-alpha-D-ribose 1-diphosphate. ATP + D-Ribose 5-phosphate <=> AMP + 5-Phospho-alpha-D-ribose 1-diphosphate (R01049, EC 2.7.6.1). Catalysed by ribose-phosphate pyrophosphokinase: LEUM_0697, LEUM_1951.
  2-Oxoadipate <=> Glutaryl-CoA. 2-Oxoadipate + CoA + NAD+ <=> Glutaryl-CoA + CO2 + NADH + H+ (R01933, EC 1.2.1.-). Catalysed by dihydrolipoyl dehydrogenase: LEUM_0740.
  Malonyl-[acyl-carrier protein] + Hexadecanoyl-[acp] <=> 3-Oxostearoyl-[acp]. Hexadecanoyl-[acp] + Malonyl-[acyl-carrier protein] <=> 3-Oxostearoyl-[acp] + Acyl-carrier protein + CO2 (R07762, EC 2.3.1.179). Catalysed by 3-oxoacyl-[acyl-carrier-protein] synthase II: LEUM_0314.
  3-Oxostearoyl-[acp] <=> (3R)-3-Hydroxyoctadecanoyl-[acyl-carrier protein]. 3-Oxostearoyl-[acp] + NADPH + H+ <=> (3R)-3-Hydroxyoctadecanoyl-[acyl-carrier protein] + NADP+ (R07763, EC 1.1.1.100). Catalysed by 3-oxoacyl-[acyl-carrier protein] reductase: LEUM_0313, LEUM_0936, LEUM_1239.
  (3R)-3-Hydroxyoctadecanoyl-[acyl-carrier protein] <=> (2E)-Octadecenoyl-[acp]. (3R)-3-Hydroxyoctadecanoyl-[acyl-carrier protein] <=> (2E)-Octadecenoyl-[acp] + H2O (R07764, EC 2.3.1.-, 4.2.1.-). Catalysed by 3-hydroxyacyl-[acyl-carrier-protein] dehydratase: LEUM_0307, LEUM_0316.
  (2E)-Octadecenoyl-[acp] <=> Octadecanoyl-[acyl-carrier protein]. (2E)-Octadecenoyl-[acp] + NADH + H+ <=> Octadecanoyl-[acyl-carrier protein] + NAD+ (R07765, EC 1.3.1.9). Catalysed by enoyl-[acyl-carrier protein] reductase II: LEUM_0311.
  Octanoic acid <=> [Lipoyl-carrier protein E2]-N6-octanoyl-L-lysine. ATP + Octanoic acid + Lipoyl-carrier protein E2 <=> [Lipoyl-carrier protein E2]-N6-octanoyl-L-lysine + AMP + Diphosphate (R12429, EC 6.3.1.20). Catalysed by lipoate---protein ligase: LEUM_0736.
  Retinol <=> Retinal. Retinol + NAD+ <=> Retinal + NADH + H+ (R02124, EC 1.1.1.1). Catalysed by alcohol dehydrogenase, propanol-preferring: LEUM_1919.
  CoA <=> Acyl-carrier protein. CoA + Apo-[acyl-carrier protein] <=> Adenosine 3',5'-bisphosphate + Acyl-carrier protein (R01625, EC 2.7.8.7). Catalysed by holo-[acyl-carrier protein] synthase: LEUM_1813.
  Propanoyl-CoA <=> Propanoyl phosphate. Propanoyl-CoA + Orthophosphate <=> Propanoyl phosphate + CoA (R00921, EC 2.3.1.8). Catalysed by phosphate acetyltransferase: LEUM_1466.
  Fumarate <=> L-Aspartate. L-Aspartate <=> Fumarate + Ammonia (R00490, EC 4.3.1.1). Catalysed by aspartate ammonia-lyase: LEUM_0153.
  L-Glutamate <=> L-Glutamine. L-Glutamine + H2O <=> L-Glutamate + Ammonia (R00256, EC 3.5.1.2, 6.3.5.5). Catalysed by carbamoyl-phosphate synthase large subunit: LEUM_1207, LEUM_1370; carbamoyl-phosphate synthase small subunit: LEUM_1208, LEUM_1371; phosphoribosylformylglycinamidine synthase subunit PurQ / glutaminase: LEUM_0722.
  2-Oxoglutaramate <=> 2-Oxoglutarate. 2-Oxoglutaramate + H2O <=> 2-Oxoglutarate + Ammonia (R00269, EC 3.5.1.3). Catalysed by omega-amidase: LEUM_0017.
  L-Glutamate <=> D-Glutamate (R00260, EC 5.1.1.3). Catalysed by glutamate racemase: LEUM_0609.
  2-Oxoglutarate <=> L-Glutamate. 2 L-Glutamate + NADP+ <=> L-Glutamine + 2-Oxoglutarate + NADPH + H+ (R00114, EC 1.4.1.13). Catalysed by glutamate synthase (NADPH) large chain: LEUM_0818; glutamate synthase (NADPH) small chain: LEUM_0819.
  Pyridoxine <=> Pyridoxine phosphate. ATP + Pyridoxine <=> ADP + Pyridoxine phosphate (R01909, EC 2.7.1.35). Catalysed by pyridoxine kinase: LEUM_0096, LEUM_0750.
  Pyruvate <=> Acetyl phosphate. Pyruvate + Orthophosphate + Oxygen <=> Acetyl phosphate + Hydrogen peroxide + CO2 (R00207, EC 1.2.3.3). Catalysed by pyruvate oxidase: LEUM_0977.
  Acetyl phosphate <=> Acetate. Acetyl phosphate + H2O <=> Acetate + Orthophosphate (R00317, EC 3.6.1.7). Catalysed by acylphosphatase: LEUM_1730.
  Pyruvate <=> Acetyl-CoA. Pyruvate + CoA + NAD+ <=> Acetyl-CoA + CO2 + NADH + H+ (R00209, EC 1.2.1.104). Catalysed by pyruvate dehydrogenase E1 component subunit alpha: LEUM_0737; pyruvate dehydrogenase E1 component subunit beta: LEUM_0738; dihydrolipoyl dehydrogenase: LEUM_0740; pyruvate dehydrogenase E2 component (dihydrolipoyllysine-residue acetyltransferase): LEUM_0739.
  Pyruvate <=> (S)-Lactate. (S)-Lactate + NAD+ <=> Pyruvate + NADH + H+ (R00703, EC 1.1.1.27). Catalysed by L-lactate dehydrogenase: LEUM_0076.
  Pyruvate <=> (R)-Lactate. (R)-Lactate + NAD+ <=> Pyruvate + NADH + H+ (R00704, EC 1.1.1.28). Catalysed by D-lactate dehydrogenase: LEUM_0373, LEUM_1756, LEUM_1837, LEUM_2043.
  Pyruvate <=> L-Cysteine. L-Cysteine + H2O <=> Hydrogen sulfide + Pyruvate + Ammonia (R00782, EC 4.4.1.13). Catalysed by cysteine-S-conjugate beta-lyase: LEUM_1288, LEUM_1804.
  L-Cystine <=> Thiocysteine. L-Cystine + H2O <=> Pyruvate + Ammonia + Thiocysteine (R02408, EC 4.4.1.13). Catalysed by cysteine-S-conjugate beta-lyase: LEUM_1288, LEUM_1804.
  D-Alanine <=> D-Alanyl-D-alanine. ATP + 2 D-Alanine <=> ADP + Orthophosphate + D-Alanyl-D-alanine (R01150, EC 6.3.2.4). Catalysed by D-alanine-D-alanine ligase: LEUM_0264.
  D-Alanine <=> O-D-Alanyl-poly(ribitol phosphate). ATP + D-Alanine + Poly(ribitol phosphate) <=> AMP + Diphosphate + O-D-Alanyl-poly(ribitol phosphate) (R02718, EC 6.1.1.13). Catalysed by D-alanine--poly(phosphoribitol) ligase subunit 1: LEUM_1817; D-alanine--poly(phosphoribitol) ligase subunit 2: LEUM_1815.
  Phosphoenolpyruvate <=> Pyruvate. Nucleoside triphosphate + Pyruvate <=> NDP + Phosphoenolpyruvate (R02320, EC 2.7.1.40). Catalysed by pyruvate kinase: LEUM_0775.
  Glyoxylate <=> Glycolate. Glycolate + NAD+ <=> Glyoxylate + NADH + H+ (R00717, EC 1.1.1.29). Catalysed by glycerate dehydrogenase: LEUM_0970.
  2-Oxoglutarate <=> Succinyl-CoA. 2-Oxoglutarate + CoA + NAD+ <=> Succinyl-CoA + CO2 + NADH + H+ (R08549, EC 1.2.1.105). Catalysed by dihydrolipoyl dehydrogenase: LEUM_0740.
  D-Glutamate <=> D-Glutamine. D-Glutamine + H2O <=> D-Glutamate + Ammonia (R01579, EC 3.5.1.2). Catalysed by phosphoribosylformylglycinamidine synthase subunit PurQ / glutaminase: LEUM_0722.
  (S)-Malate <=> (S)-Lactate. (S)-Malate <=> (S)-Lactate + CO2 (R11074, EC 4.1.1.101). Catalysed by malolactic enzyme: LEUM_1005.
  (S)-3-Hydroxyisobutyrate <=> (S)-Methylmalonate semialdehyde. (S)-3-Hydroxyisobutyrate + NAD+ <=> (S)-Methylmalonate semialdehyde + NADH + H+ (R05066, EC 1.1.1.31). Catalysed by 3-hydroxyisobutyrate dehydrogenase: LEUM_2069.
  Mandelonitrile <=> Prunasin. Prunasin + H2O <=> Mandelonitrile + D-Glucose (R02558, EC 3.2.1.21). Catalysed by beta-glucosidase: LEUM_0875.
  Prunasin <=> Amygdalin. Prunasin + D-Glucose <=> Amygdalin + H2O (R02985, EC 3.2.1.21). Catalysed by beta-glucosidase: LEUM_0875.
  Quercetin <=> Isoquercitrin. Isoquercitrin + H2O <=> Quercetin + beta-D-Glucose (R13065, EC 3.2.1.21). Catalysed by beta-glucosidase: LEUM_0875.
  GTP <=> Guanosine 3'-diphosphate 5'-triphosphate. ATP + GTP <=> AMP + Guanosine 3'-diphosphate 5'-triphosphate (R00429, EC 2.7.6.5). Catalysed by GTP diphosphokinase / guanosine-3',5'-bis(diphosphate) 3'-diphosphatase: LEUM_1367; GTP pyrophosphokinase: LEUM_0678.
  Guanosine 3'-diphosphate 5'-triphosphate <=> Guanosine 3',5'-bis(diphosphate). Guanosine 3'-diphosphate 5'-triphosphate + H2O <=> Guanosine 3',5'-bis(diphosphate) + Orthophosphate (R03409, EC 3.6.1.11, 3.6.1.40). Catalysed by exopolyphosphatase / guanosine-5'-triphosphate,3'-diphosphate pyrophosphatase: LEUM_0242, LEUM_0244, LEUM_0334.
  Guanosine 3',5'-bis(diphosphate) <=> GDP. Guanosine 3',5'-bis(diphosphate) + H2O <=> GDP + Diphosphate (R00336, EC 3.1.7.2). Catalysed by GTP diphosphokinase / guanosine-3',5'-bis(diphosphate) 3'-diphosphatase: LEUM_1367.
  GDP <=> GTP. GTP + Pyruvate <=> GDP + Phosphoenolpyruvate (R00430, EC 2.7.1.40). Catalysed by pyruvate kinase: LEUM_0775.
  Guanine <=> GMP. GMP + Diphosphate <=> Guanine + 5-Phospho-alpha-D-ribose 1-diphosphate (R01229, EC 2.4.2.22, 2.4.2.8). Catalysed by hypoxanthine phosphoribosyltransferase: LEUM_0403, LEUM_1389; xanthine phosphoribosyltransferase: LEUM_2059.
  Xanthine <=> Xanthosine 5'-phosphate. Xanthosine 5'-phosphate + Diphosphate <=> Xanthine + 5-Phospho-alpha-D-ribose 1-diphosphate (R02142, EC 2.4.2.22, 2.4.2.8). Catalysed by hypoxanthine phosphoribosyltransferase: LEUM_0403, LEUM_1389; xanthine phosphoribosyltransferase: LEUM_2059.
  dGTP <=> dGMP. dGTP + H2O <=> dGMP + Diphosphate (R01855, EC 3.6.1.-). Catalysed by XTP/dITP diphosphohydrolase: LEUM_0610, LEUM_1787.
  GTP <=> dGTP. GTP + Formate <=> dGTP + CO2 + H2O (R11633, EC 1.1.98.6). Catalysed by ribonucleoside-triphosphate reductase (formate): LEUM_1539.
  Dihydrofolate <=> Folate. Dihydrofolate + NAD+ <=> Folate + NADH + H+ (R02235, EC 1.5.1.3). Catalysed by dihydrofolate reductase: LEUM_0757.
  Folate <=> Tetrahydrofolate. Tetrahydrofolate + 2 NAD+ <=> Folate + 2 NADH + 2 H+ (R00937, EC 1.5.1.3). Catalysed by dihydrofolate reductase: LEUM_0757.
  Folinic acid <=> 5,10-Methenyltetrahydrofolate. ATP + Folinic acid + H+ <=> ADP + Orthophosphate + 5,10-Methenyltetrahydrofolate (R02301, EC 6.3.3.2). Catalysed by 5-formyltetrahydrofolate cyclo-ligase: LEUM_0789, LEUM_A22.
  Tetrahydrofolate <=> 10-Formyltetrahydrofolate. L-Methionyl-tRNA + 10-Formyltetrahydrofolate <=> Tetrahydrofolate + N-Formylmethionyl-tRNA (R03940, EC 2.1.2.9). Catalysed by methionyl-tRNA formyltransferase: LEUM_1514.
  Tetrahydrofolate <=> 5,10-Methenyltetrahydrofolate. 5'-Phosphoribosylglycinamide + 5,10-Methenyltetrahydrofolate + H2O <=> 5'-Phosphoribosyl-N-formylglycinamide + Tetrahydrofolate (R04326, EC 2.1.2.2). Catalysed by phosphoribosylglycinamide formyltransferase 1: LEUM_0726.
  Folate <=> Tetrahydrofolate. Tetrahydrofolate + 2 NADP+ <=> Folate + 2 NADPH + 2 H+ (R00940, EC 1.5.1.3). Catalysed by dihydrofolate reductase: LEUM_0757.
  Dihydrofolate <=> Folate. Dihydrofolate + NADP+ <=> Folate + NADPH + H+ (R02236, EC 1.5.1.3). Catalysed by dihydrofolate reductase: LEUM_0757.
  L-Methionine <=> Methanethiol. O-Acetyl-L-homoserine + Methanethiol <=> L-Methionine + Acetate (R00651, EC 2.5.1.49). Catalysed by O-acetylhomoserine (thiol)-lyase: LEUM_1799.
  AMP <=> Adenine. AMP + Diphosphate <=> Adenine + 5-Phospho-alpha-D-ribose 1-diphosphate (R00190, EC 2.4.2.7). Catalysed by adenine phosphoribosyltransferase: LEUM_1473.
  dATP <=> dADP. dATP + Pyruvate <=> dADP + Phosphoenolpyruvate (R01138, EC 2.7.1.40). Catalysed by pyruvate kinase: LEUM_0775.
  dADP <=> dAMP. ATP + dAMP <=> ADP + dADP (R01547, EC 2.7.4.3). Catalysed by adenylate kinase: LEUM_0216.
  ATP <=> dATP. ATP + Formate <=> dATP + CO2 + H2O (R11634, EC 1.1.98.6). Catalysed by ribonucleoside-triphosphate reductase (formate): LEUM_1539.
  L-Methionine <=> L-Methionine S-oxide. L-Methionine + Thioredoxin disulfide + H2O <=> L-Methionine S-oxide + Thioredoxin (R02025, EC 1.8.4.14). Catalysed by L-methionine (R)-S-oxide reductase: LEUM_0904.
  1-(5'-Phosphoribosyl)-5-amino-4-imidazolecarboxamide <=> 5-Amino-4-imidazolecarboxyamide. 1-(5'-Phosphoribosyl)-5-amino-4-imidazolecarboxamide + Diphosphate <=> 5-Amino-4-imidazolecarboxyamide + 5-Phospho-alpha-D-ribose 1-diphosphate (R04378, EC 2.4.2.7). Catalysed by adenine phosphoribosyltransferase: LEUM_1473.
  Hypoxanthine <=> Adenine. Adenine + H2O <=> Hypoxanthine + Ammonia (R01244, EC 3.5.4.2). Catalysed by adenine deaminase: LEUM_0683; adenine deaminase: LEUM_0809.
  IMP <=> Hypoxanthine. IMP + Diphosphate <=> Hypoxanthine + 5-Phospho-alpha-D-ribose 1-diphosphate (R01132, EC 2.4.2.8). Catalysed by hypoxanthine phosphoribosyltransferase: LEUM_0403, LEUM_1389.
  Dimethylallyl diphosphate <=> tRNA containing 6-isopentenyladenosine. Dimethylallyl diphosphate + tRNA adenine <=> Diphosphate + tRNA containing 6-isopentenyladenosine (R01122, EC 2.5.1.75). Catalysed by tRNA dimethylallyltransferase: LEUM_1699.
  alpha-D-Glucose <=> D-Fructose (R00878, EC 5.3.1.5). Catalysed by xylose isomerase: LEUM_0130.
  D-Fructose <=> D-Fructose 6-phosphate. ATP + D-Fructose <=> ADP + D-Fructose 6-phosphate (R00760, EC 2.7.1.4). Catalysed by fructokinase: LEUM_0290.
  D-Mannose <=> D-Mannose 6-phosphate. Protein N(pi)-phospho-L-histidine + D-Mannose <=> Protein histidine + D-Mannose 6-phosphate (R02630, EC 2.7.1.191). Catalysed by mannose PTS system EIIAB component: LEUM_1768; mannose PTS system EIIC component: LEUM_1271, LEUM_1767; mannose PTS system EIID component: LEUM_1766.
  alpha-D-Glucose <=> beta-D-Glucose (R01602, EC 5.1.3.3). Catalysed by aldose 1-epimerase: LEUM_0996, LEUM_1311.
  beta-D-Glucose <=> beta-D-Glucose 6-phosphate. ATP + beta-D-Glucose <=> ADP + beta-D-Glucose 6-phosphate (R01600, EC 2.7.1.2). Catalysed by glucokinase: LEUM_0676.
  alpha-D-Glucose <=> Dextrin. Dextrin + H2O <=> D-Glucose + Dextrin (R01791, EC 3.2.1.10). Catalysed by oligo-1,6-glucosidase: LEUM_0828, LEUM_0897, LEUM_0899.
  alpha-D-Glucose 6-phosphate <=> alpha-D-Glucose. Protein N(pi)-phospho-L-histidine + D-Glucose <=> Protein histidine + alpha-D-Glucose 6-phosphate (R02738, EC 2.7.1.199). Catalysed by sugar PTS system EIIA component: LEUM_0507, LEUM_1352.
  Cytidine <=> Uridine. Cytidine + H2O <=> Uridine + Ammonia (R01878, EC 3.5.4.5). Catalysed by cytidine deaminase: LEUM_0443, LEUM_1137.
  CDP <=> CMP. ATP + CMP <=> ADP + CDP (R00512, EC 2.7.4.25). Catalysed by CMP/dCMP kinase: LEUM_1293.
  dUDP <=> dUMP. ATP + dUMP <=> ADP + dUDP (R02098, EC 2.7.4.9). Catalysed by dTMP kinase: LEUM_0279.
  dUMP <=> dCMP. dCMP + H2O <=> dUMP + Ammonia (R01663, EC 3.5.4.12). Catalysed by dCMP deaminase: LEUM_0459.
  dUTP <=> UTP. UTP + Formate <=> dUTP + CO2 + H2O (R11635, EC 1.1.98.6). Catalysed by ribonucleoside-triphosphate reductase (formate): LEUM_1539.
  CTP <=> dCTP. CTP + Formate <=> dCTP + CO2 + H2O (R11636, EC 1.1.98.6). Catalysed by ribonucleoside-triphosphate reductase (formate): LEUM_1539.
  L-Serine <=> 5,10-Methylenetetrahydromethanopterin. L-Serine + 5,6,7,8-Tetrahydromethanopterin <=> 5,10-Methylenetetrahydromethanopterin + Glycine + H2O (R09099, EC 2.1.2.1). Catalysed by glycine hydroxymethyltransferase: LEUM_0788.
  Uroporphyrinogen I <=> Coproporphyrinogen I. Uroporphyrinogen I <=> Coproporphyrinogen I + 4 CO2 (R04972, EC 4.1.1.37). Catalysed by uroporphyrinogen decarboxylase: LEUM_0135.
  Hydroxyproline <=> L-1-Pyrroline-3-hydroxy-5-carboxylate. Hydroxyproline + NAD+ <=> L-1-Pyrroline-3-hydroxy-5-carboxylate + NADH + H+ (R03291, EC 1.5.1.2). Catalysed by pyrroline-5-carboxylate reductase: LEUM_1864.
  Hydroxyproline <=> L-1-Pyrroline-3-hydroxy-5-carboxylate. Hydroxyproline + NADP+ <=> L-1-Pyrroline-3-hydroxy-5-carboxylate + NADPH + H+ (R03293, EC 1.5.1.2). Catalysed by pyrroline-5-carboxylate reductase: LEUM_1864.
  alpha-D-Ribose 1-phosphate <=> D-Ribose 5-phosphate (R01057, EC 5.4.2.2). Catalysed by phosphoglucomutase: LEUM_0606.
  UMP <=> Uracil. UMP + Diphosphate <=> Uracil + 5-Phospho-alpha-D-ribose 1-diphosphate (R00966, EC 2.4.2.9). Catalysed by uracil phosphoribosyltransferase: LEUM_1439; pyrimidine operon attenuation protein / uracil phosphoribosyltransferase: LEUM_1372.
  Thiamin diphosphate <=> Thiamin monophosphate. Thiamin diphosphate + H2O <=> Thiamin monophosphate + Orthophosphate (R00615, EC 3.6.1.-). Catalysed by ribosome biogenesis GTPase / thiamine phosphate phosphatase: LEUM_1510.
  Thiamin diphosphate <=> Thiamin triphosphate. Thiamin diphosphate + ADP <=> Thiamin triphosphate + AMP (R11319, EC 2.7.4.3). Catalysed by adenylate kinase: LEUM_0216.
  Inositol 1-phosphate <=> myo-Inositol. Inositol 1-phosphate + H2O <=> myo-Inositol + Orthophosphate (R01185, EC 3.1.3.25). Catalysed by myo-inositol-1(or 4)-monophosphatase: LEUM_1343.
  2-Polyprenyl-6-methoxy-1,4-benzoquinone <=> 2-Polyprenyl-3-methyl-6-methoxy-1,4-benzoquinone. 2-Polyprenyl-6-methoxy-1,4-benzoquinone + S-Adenosyl-L-methionine <=> 2-Polyprenyl-3-methyl-6-methoxy-1,4-benzoquinone + S-Adenosyl-L-homocysteine (R08774). Catalysed by demethylmenaquinone methyltransferase / 2-methoxy-6-polyprenyl-1,4-benzoquinol methylase: LEUM_2020.
  Links Ubiquinol and Ubiquinone. 2 Ubiquinol + Oxygen + 4 H+ <=> 2 Ubiquinone + 2 H2O + 4 H+ (R11325, EC 7.1.1.7). Catalysed by cytochrome bd ubiquinol oxidase subunit I: LEUM_0560; cytochrome bd ubiquinol oxidase subunit II: LEUM_0561.
  meso-2,6-Diaminoheptanedioate <=> UDP-N-acetylmuramoyl-L-alanyl-gamma-D-glutamyl-meso-2,6-diaminopimelate. ATP + UDP-N-acetylmuramoyl-L-alanyl-D-glutamate + meso-2,6-Diaminoheptanedioate <=> ADP + Orthophosphate + UDP-N-acetylmuramoyl-L-alanyl-gamma-D-glutamyl-meso-2,6-diaminopimelate (R02788, EC 6.3.2.13). Catalysed by UDP-N-acetylmuramoyl-L-alanyl-D-glutamate--2,6-diaminopimelate ligase: LEUM_0735.
  UDP-N-acetylmuramoyl-L-alanyl-gamma-D-glutamyl-meso-2,6-diaminopimelate <=> UDP-N-acetylmuramoyl-L-alanyl-D-glutamyl-6-carboxy-L-lysyl-D-alanyl-D-alanine. ATP + UDP-N-acetylmuramoyl-L-alanyl-gamma-D-glutamyl-meso-2,6-diaminopimelate + D-Alanyl-D-alanine <=> ADP + Orthophosphate + UDP-N-acetylmuramoyl-L-alanyl-D-glutamyl-6-carboxy-L-lysyl-D-alanyl-D-alanine (R04617, EC 6.3.2.10). Catalysed by UDP-N-acetylmuramoyl-tripeptide--D-alanyl-D-alanine ligase: LEUM_0452.
  UDP-N-acetylmuramoyl-L-alanyl-D-glutamyl-6-carboxy-L-lysyl-D-alanyl-D-alanine <=> Undecaprenyl-diphospho-N-acetylmuramoyl-L-alanyl-D-glutamyl-meso-2,6-diaminopimeloyl-D-alanyl-D-alanine. UDP-N-acetylmuramoyl-L-alanyl-D-glutamyl-6-carboxy-L-lysyl-D-alanyl-D-alanine + di-trans,poly-cis-Undecaprenyl phosphate <=> UMP + Undecaprenyl-diphospho-N-acetylmuramoyl-L-alanyl-D-glutamyl-meso-2,6-diaminopimeloyl-D-alanyl-D-alanine (R05630, EC 2.7.8.13). Catalysed by phospho-N-acetylmuramoyl-pentapeptide-transferase: LEUM_1497.
  Undecaprenyl-diphospho-N-acetylmuramoyl-L-alanyl-D-glutamyl-meso-2,6-diaminopimeloyl-D-alanyl-D-alanine <=> Undecaprenyl-diphospho-N-acetylmuramoyl-(N-acetylglucosamine)-L-alanyl-D-glutamyl-meso-2,6-diaminopimeloyl-D-alanyl-D-alanine. Undecaprenyl-diphospho-N-acetylmuramoyl-L-alanyl-D-glutamyl-meso-2,6-diaminopimeloyl-D-alanyl-D-alanine + UDP-N-acetyl-alpha-D-glucosamine <=> Undecaprenyl-diphospho-N-acetylmuramoyl-(N-acetylglucosamine)-L-alanyl-D-glutamyl-meso-2,6-diaminopimeloyl-D-alanyl-D-alanine + UDP (R05032, EC 2.4.1.227). Catalysed by UDP-N-acetylglucosamine--N-acetylmuramyl-(pentapeptide) pyrophosphoryl-undecaprenol N-acetylglucosamine transferase: LEUM_1495.
  Sucrose <=> D-Glucose + D-Fructose. Sucrose + H2O <=> D-Fructose + D-Glucose (R00801, EC 3.2.1.10, 3.2.1.26). Catalysed by oligo-1,6-glucosidase: LEUM_0828, LEUM_0897, LEUM_0899; beta-fructofuranosidase: LEUM_0289.
  Sucrose <=> D-Glucose 1-phosphate. Sucrose + Orthophosphate <=> D-Fructose + D-Glucose 1-phosphate (R00803, EC 2.4.1.7). Catalysed by sucrose phosphorylase: LEUM_0384.
  Sucrose <=> D-Fructose. Sucrose + Dextran <=> D-Fructose + Dextran (R02120, EC 2.4.1.5). Catalysed by dextransucrase: LEUM_1752.
  alpha,alpha'-Trehalose 6-phosphate <=> D-Glucose. H2O + alpha,alpha'-Trehalose 6-phosphate <=> D-Glucose + D-Glucose 6-phosphate (R00837, EC 3.2.1.93). Catalysed by trehalose-6-phosphate hydrolase: LEUM_0509.
  Cellobiose <=> D-Glucose. Cellobiose + H2O <=> 2 D-Glucose (R00306, EC 3.2.1.21). Catalysed by beta-glucosidase: LEUM_0875.
  Cellodextrin <=> Cellobiose. Cellodextrin + (n-2) H2O <=> (n-2) D-Glucose + Cellobiose (R02887, EC 3.2.1.21). Catalysed by beta-glucosidase: LEUM_0875.
  1,3-beta-D-Glucan <=> D-Glucose. 1,3-beta-D-Glucan + H2O <=> D-Glucose + 1,3-beta-D-Glucan (R00308, EC 3.2.1.58). Catalysed by glucan 1,3-beta-glucosidase: LEUM_0847.
  beta-D-Glucoside <=> D-Glucose. beta-D-Glucoside + H2O <=> D-Glucose + ROH (R03527, EC 3.2.1.21). Catalysed by beta-glucosidase: LEUM_0875.
  L-Arabinose <=> L-Ribulose (R01761, EC 5.3.1.4). Catalysed by L-arabinose isomerase: LEUM_0852.
